Cardiolipin Biosynthesis CL(8:0/a-17:0/20:0/21:0) (PW371706)

Organism: Homo sapiens
Category: Metabolic

Description
Cardiolipin (CL) is an important component of the inner mitochondrial membrane where it constitutes about 20% of the total lipid composition. It is essential for the optimal function of numerous enzymes that are involved in mitochondrial energy metabolism (Wikipedia). Cardiolipin biosynthesis occurs mainly in the mitochondria, but there also exists an alternative synthesis route for CDP-diacylglycerol that takes place in the endoplasmic reticulum. This second route may supplement this pathway. All membrane-localized enzymes are coloured dark green in the image. First, dihydroxyacetone phosphate (or glycerone phosphate) from glycolysis is used by the cytosolic enzyme glycerol-3-phosphate dehydrogenase [NAD(+)] to synthesize sn-glycerol 3-phosphate. Second, the mitochondrial outer membrane enzyme glycerol-3-phosphate acyltransferase esterifies an acyl-group to the sn-1 position of sn-glycerol 3-phosphate to form 1-acyl-sn-glycerol 3-phosphate (lysophosphatidic acid or LPA). Third, the enzyme 1-acyl-sn-glycerol-3-phosphate acyltransferase converts LPA into phosphatidic acid (PA or 1,2-diacyl-sn-glycerol 3-phosphate) by esterifying an acyl-group to the sn-2 position of the glycerol backbone. PA is then transferred to the inner mitochondrial membrane to continue cardiolipin synthesis. Fourth, magnesium-dependent phosphatidate cytidylyltransferase catalyzes the conversion of PA into CDP-diacylglycerol. Fifth, CDP-diacylglycerol--glycerol-3-phosphate 3-phosphatidyltransferase synthesizes phosphatidylglycerophosphate (PGP). Sixth, phosphatidylglycerophosphatase and protein-tyrosine phosphatase dephosphorylates PGP to form phosphatidylglycerol (PG). Last, cardiolipin synthase catalyzes the synthesis of cardiolipin by transferring a phosphatidyl group from a second CDP-diacylglycerol to PG. It requires a divalent metal cation cofactor.

Proteins
Glycerol-3-phosphate dehydrogenase [NAD(+)], cytoplasmic (GPD1, P21695); 1-Acyl-sn-glycerol-3-phosphate acyltransferase epsilon (AGPAT5, Q9NUQ2); Phosphatidate cytidylyltransferase 2 (CDS2, O95674); CDP-diacylglycerol--glycerol-3-phosphate 3-phosphatidyltransferase, mitochondrial (PGS1, Q32NB8); Phosphatidylglycerophosphatase and protein-tyrosine phosphatase 1 (PTPMT1, Q8WUK0); Cardiolipin synthase (CRLS1, Q9UJA2); Glycerol-3-phosphate acyltransferase

Genes in the diagram
GPAM

Metabolites
Anteisoheptadecanoyl-CoA; Coenzyme A; Cytidine monophosphate; Cytidine triphosphate; Dihydroxyacetone phosphate; Glycerol 3-phosphate; Hydrogen Ion; LysoPA(8:0/0:0); NAD; NADH; Octanoyl-CoA; PA(8:0/a-17:0); PG(16:0/16:0); Phosphate; Pyrophosphate; Water

Reactions among these elements
1. Dihydroxyacetone phosphate + NADH => Glycerol 3-phosphate + NAD; catalysed by Glycerol-3-phosphate dehydrogenase [NAD(+)], cytoplasmic (GPD1)
2. Octanoyl-CoA + Glycerol 3-phosphate => Coenzyme A + LysoPA(8:0/0:0); catalysed by Glycerol-3-phosphate acyltransferase (GPAM)
3. LysoPA(8:0/0:0) + Anteisoheptadecanoyl-CoA => Coenzyme A + PA(8:0/a-17:0); catalysed by 1-Acyl-sn-glycerol-3-phosphate acyltransferase epsilon

References
PMID 16678169, PMID 21173190, PMID 22409430, PMID 18238778